De Novo Triacylglycerol Biosynthesis TG(21:0/8:0/i-15:0) (SMP0109598, PW110641)

Organism: Bos taurus
Category: Metabolic
Propagated by homology from PW036411

Description:
A triglyceride (TG, triacylglycerol, TAG, or triacylglyceride) is an ester derived from glycerol and three fatty acids. Triglycerides are the main constituents of body fat in humans and other animals, as well as vegetable fat. They are also present in the blood to enable the bidirectional transference of adipose fat and blood glucose from the liver, and are a major component of human skin oils (Wikipedia). De novo biosynthesis of triglycerides is also known as the phosphatidic acid pathway, and it is mainly associated with the liver and adipose tissue. All membrane-localized enzymes are coloured dark green in the image. First, dihydroxyacetone phosphate (or glycerone phosphate) from glycolysis is used by the cytosolic enzyme glycerol-3-phosphate dehydrogenase [NAD(+)] to synthesize sn-glycerol 3-phosphate. Second, the mitochondrial outer membrane enzyme glycerol-3-phosphate acyltransferase esterifies an acyl-group to the sn-1 position of sn-glycerol 3-phosphate to form 1-acyl-sn-glycerol 3-phosphate (lysophosphatidic acid or LPA). The next three steps are localized to the endoplasmic reticulum membrane. The enzyme 1-acyl-sn-glycerol-3-phosphate acyltransferase converts LPA into phosphatidic acid (1,2-diacyl-sn-glycerol 3-phosphate) by esterifying an acyl-group to the sn-2 position of the glycerol backbone. Next, magnesium-dependent phosphatidate phosphatase catalyzes the conversion of phosphatidic acid into diacylglycerol. Last, the enzyme diacylglycerol O-acyltransferase synthesizes triacylglycerol from diacylglycerol and a fatty acyl-CoA.

Steps:
1. NADH + Dihydroxyacetone phosphate + Hydrogen Ion => NAD + Glycerol 3-phosphate; catalysed by Glycerol-3-phosphate dehydrogenase [NAD(+)], cytoplasmic (GPD1)
2. Heneicosanoyl-CoA + Glycerol 3-phosphate => Coenzyme A + LPA(21:0/0:0); catalysed by Dihydroxyacetone phosphate acyltransferase (GNPAT)
3. Transport: LPA(21:0/0:0) [Mitochondrial Outer Membrane] => LPA(21:0/0:0) [Endoplasmic Reticulum Membrane]
4. LPA(21:0/0:0) + Octanoyl-CoA => Coenzyme A + PA(21:0/8:0); catalysed by 1-acyl-sn-glycerol-3-phosphate acyltransferase alpha (AGPAT1)
5. Water + PA(21:0/8:0) => DG(21:0/8:0/0:0) + Phosphate; catalysed by Lipin 1 (LPIN1)
6. DG(21:0/8:0/0:0) + Isopentadecanoyl-CoA => Coenzyme A + TG(21:0/8:0/i-15:0); catalysed by Diacylglycerol O-acyltransferase 1 (DGAT1)

Linked pathways:
Glycolysis via Dihydroxyacetone phosphate

Proteins:
Glycerol-3-phosphate dehydrogenase [NAD(+)], cytoplasmic (GPD1, Q5EA88); Dihydroxyacetone phosphate acyltransferase (GNPAT, A4IF87); Lipin 1 (LPIN1, E1BPE8); Diacylglycerol O-acyltransferase 1 (DGAT1, Q8MK44); 1-acyl-sn-glycerol-3-phosphate acyltransferase alpha (AGPAT1, Q95JH2)

Metabolites:
Coenzyme A; DG(21:0/8:0/0:0); Dihydroxyacetone phosphate; Glycerol 3-phosphate; Heneicosanoyl-CoA; Hydrogen Ion; Isopentadecanoyl-CoA; LPA(21:0/0:0); NAD; NADH; Octanoyl-CoA; PA(21:0/8:0); Phosphate; TG(21:0/8:0/i-15:0); Water

References:
PMID 8944226